Phosphatidylinositol phosphate metabolism in Homo sapiens
Subsystem of reconC (resendislab/Modeling_Heterogeneity_Cancer_Metabolism_MICOM), a genome-scale metabolic model of Homo sapiens. It holds 5 reactions and 3 genes.

1. RE1447 (RE1447N), EC 3.1.3.66
   H2O + 1-phosphatidyl-1D-myo-inositol 4,5-bisphosphate <-> phosphate + 1-phosphatidyl-1D-myo-inositol 5-phosphate(3-) + 5 H+  (nucleus)
   Evidence: PMID 11756679, 7556092, 7567999, 9295334, 9356448

2. RE1448 (RE1448N), EC 3.1.3.67
   H2O + 1-phosphatidyl-1D-myo-inositol 5-phosphate(3-) <-> 1-phosphatidyl-1D-myo-inositol(1-) + phosphate  (nucleus)
   Evidence: PMID 7556092, 9367831

3. RE3269 (RE3269C), EC 3.1.3.66
   H2O + 1-phosphatidyl-1D-myo-inositol 3,5-bisphosphate(5-) <-> phosphate + 1-phosphatidyl-1D-myo-inositol 5-phosphate(3-)  (cytoplasm)
   Genes: MTMR2 or MTMR3
   Evidence: PMID 7556092
   Note: Recin 1 had irreversible version - PI35P3P - GPR from PI35P3P was added - May 2011 IT

4. RE3270 (RE3270C)
   H2O + 1-phosphatidyl-1D-myo-inositol 3-phosphate(3-) <-> phosphate + 1-phosphatidyl-1D-myo-inositol(1-)  (cytoplasm)
   Evidence: PMID 7556092
   Note: IT - fixed proton

5. RE3273 (RE3273C), EC 3.1.4.4
   H2O + 1-phosphatidyl-1D-myo-inositol(1-) <-> H+ + phosphatidate(2-) + myo-inositol  (cytoplasm)
   Genes: PLD2
   Evidence: PMID 3135804